Valine, leucine and isoleucine degradation in Blattabacterium sp. (Mastotermes darwiniensis) str. MADAR
Subsystem of Path2Models BMID000000141697, a genome-scale metabolic model of Blattabacterium sp. (Mastotermes darwiniensis) str. MADAR. It holds 10 reactions and 9 genes.
The model assigns no subsystems; reactions are grouped by the KEGG pathway of their KEGG reaction, so a group may be only a fragment of its pathway. Arrows are two-way because the pipeline did not curate directions.

1. L-Isoleucine:oxygen oxidoreductase (deaminating), EC 1.4.3.2
   H2O + L-isoleucine zwitterion + dioxygen <=> NH4(+) + hydrogen peroxide + (S)-3-methyl-2-oxovalerate  (intracellular)
   Genes: MADAR_179

2. L-Isoleucine:2-oxoglutarate aminotransferase, EC 2.6.1.42, 2.6.1.67
   2-oxoglutarate + L-isoleucine zwitterion <=> (S)-3-methyl-2-oxovalerate + L-glutamate  (intracellular)
   Genes: MADAR_179

3. R07603, EC 1.2.4.4
   2 H(+) + (S)-3-methyl-2-oxovalerate + Thiamine diphosphate <=> CO(2) + 2-Methyl-1-hydroxybutyl-TPP  (intracellular)
   Genes: MADAR_399 or MADAR_464

4. R07604, EC 1.2.4.4
   H(+) + [Dihydrolipoyllysine-residue (2-methylpropanoyl)transferase] S-(2-methylbutanoyl)dihydrolipoyllysine + Thiamine diphosphate <=> 2-Methyl-1-hydroxybutyl-TPP + Enzyme N6-(lipoyl)lysine  (intracellular)
   Genes: MADAR_399 or MADAR_464

5. enzyme N6-(dihydrolipoyl)lysine:NAD+ oxidoreductase, EC 1.8.1.4
   H(+) + NADH(2-) + Enzyme N6-(lipoyl)lysine <=> dihydrolipoylprotein + NAD(+)  (intracellular)
   Genes: MADAR_399 or MADAR_464 or MADAR_005 or MADAR_041 or MADAR_042 or MADAR_170 or MADAR_513 or MADAR_514

6. (S)-2-methylbutanoyl-CoA:enzyme N6-(dihydrolipoyl)lysine S-(2-methylbutanoyl)transferase, EC 2.3.1.168
   dihydrolipoylprotein + 2-methylbutanoyl-CoA <=> CoA + [Dihydrolipoyllysine-residue (2-methylpropanoyl)transferase] S-(2-methylbutanoyl)dihydrolipoyllysine  (intracellular)
   Genes: MADAR_399 or MADAR_464

7. L-leucine:NAD+ oxidoreductase (deaminating), EC 1.4.1.9
   H(+) + NADH(2-) + NH4(+) + 4-methyl-2-oxopentanoate <=> L-leucine zwitterion + H2O + NAD(+)  (intracellular)
   Genes: MADAR_179

8. L-Leucine:2-oxoglutarate aminotransferase, EC 2.6.1.42, 2.6.1.6, 2.6.1.67
   4-methyl-2-oxopentanoate + L-glutamate <=> L-leucine zwitterion + 2-oxoglutarate  (intracellular)
   Genes: MADAR_179

9. L-Valine:2-oxoglutarate aminotransferase, EC 2.6.1.42, 2.6.1.6
   3-methyl-2-oxobutanoate + L-glutamate <=> L-valine zwitterion + 2-oxoglutarate  (intracellular)
   Genes: MADAR_179

10. L-Valine:NAD+ oxidoreductase(deaminating), EC 1.4.1.23, 1.4.1.9
   H(+) + NADH(2-) + NH4(+) + 3-methyl-2-oxobutanoate <=> L-valine zwitterion + H2O + NAD(+)  (intracellular)
   Genes: MADAR_179

Genes: MADAR_399, MADAR_464, MADAR_005, MADAR_041, MADAR_042, MADAR_170, MADAR_513, MADAR_514, MADAR_179